Reactions with no subsystem in Peptostreptococcus anaerobius (metagenomic species pangenome msp_0935) (part 3 of 3)
Subsystem of Gut microbiome atlas model msp_0935, a genome-scale metabolic model of Peptostreptococcus anaerobius (metagenomic species pangenome msp_0935). It holds 474 reactions.

- H2O + Formyl-L-methionyl peptide ⇌ Formate + H+ + Methionyl peptide in the cytosol. Formyl-L-methionyl peptide amidohydrolase (EC 3.5.1.88), no gene assigned.
- 2 H+ + O2- + Reduced rubredoxin ⇌ H2O2 + Oxidized rubredoxin in the cytosol. rubredoxin:superoxide oxidoreductase (EC 1.15.1.2), no gene assigned.
- H2O + H+ + N-Carbamoyl-L-amino acid ⇌ CO2 + NH3 + L-Amino acid in the cytosol. N-carbamoyl-L-amino acid amidohydrolase (EC 3.5.1.87), no gene assigned.
- H2O + Amide → NH3 + Carboxylic acid in the cytosol. rxn07056 (EC 3.5.1.1, 3.5.1.2, 3.5.1.3, 3.5.1.4, 3.5.1.5, 3.5.1.6, 3.5.1.12, 3.5.1.19, 3.5.1.20, 3.5.1.29, 3.5.1.30, 3.5.1.35, 3.5.1.38, 3.5.1.42, 3.5.1.43, 3.5.1.44), no gene assigned.
- NH3 + Amide → H2O + H+ + Amidines in the cytosol. rxn07059 (EC 3.5.3.5, 3.5.3.6, 3.5.3.9, 3.5.3.12, 3.5.3.13), no gene assigned.
- 2 GTP ⇌ 2 PPi + cdiGMP in the cytosol. rxn07846 (EC 4.6.1.-), no gene assigned.
- NADPH + H+ + Acetoacetyl-ACP → NADP + (R)-3-Hydroxyacyl-[acyl-carrier protein] in the cytosol. 3-oxoacyl-[acyl-carrier-protein] reductase (n-C4:0) (EC 1.1.1.100), no gene assigned.
- H+ + Malonyl-acyl-carrierprotein- + cis-dec-3-enoyl-[acyl-carrier protein] → CO2 + ACP + 3-oxo-cis-dodec-5-enoyl-[acyl-carrier protein] in the cytosol. 3-oxoacyl-[acyl-carrier-protein] synthase (n-C12:1) (EC 2.3.1.41), no gene assigned.
- NADPH + H+ + 3-oxo-cis-dodec-5-enoyl-[acyl-carrier protein] → NADP + (R)-3-hydroxy-cis-dodec-5-enoyl-[acyl-carrier protein] in the cytosol. 3-oxoacyl-[acyl-carrier-protein] reductase (n-C12:1) (EC 1.1.1.100), no gene assigned.
- H+ + Malonyl-acyl-carrierprotein- + Palmitoyl-ACP → CO2 + ACP + 3-Oxooctadecanoyl-[acyl-carrier protein] in the cytosol. 3-oxoacyl-[acyl-carrier-protein] synthase (n-C18:0) (EC 2.3.1.41), no gene assigned.
- NADPH + H+ + 3-Oxooctadecanoyl-[acyl-carrier protein] → NADP + R-3-Hydroxyoctadecanoyl-acyl-carrierprotein- in the cytosol. 3-oxoacyl-[acyl-carrier-protein] reductase (n-C18:0) (EC 1.1.1.100), no gene assigned.
- H2O + Arbutin-6P → D-glucose-6-phosphate + Quinol in the cytosol. Arbutin 6-phosphate glucohydrolase (EC 3.2.1.86), no gene assigned.
- 2 H2O + 2 H+ + Allantoate → CO2 + 2 NH3 + Ureidoglycolate in the cytosol. allantoate amidohydrolase (EC 3.5.3.9), no gene assigned.
- H2O + NAD + AIR → NADH + 2 Formate + 4 H+ + 4-Amino-5-phosphomethyl-2-methylpyrimidine in the cytosol. 4-amino-2-methyl-5-phosphomethylpyrimidine synthetase, no gene assigned.
- S-Adenosyl-L-methionine + S + Dethiobiotin → L-Methionine + H+ + BIOT + 5'-Deoxyadenosine in the cytosol. Biotin synthase (EC 2.8.1.6), no gene assigned.
- ATP + 1,2-Diacyl-sn-glycerol didodecanoyl → ADP + 1,2-didodecanoyl-sn-glycerol 3-phosphate in the cytosol. diacylglycerol kinase (n-C12:0) (EC 2.7.1.107), no gene assigned.
- ATP + 1,2-Diacyl-sn-glycerol ditetradecanoyl → ADP + 1,2-ditetradecanoyl-sn-glycerol 3-phosphate in the cytosol. diacylglycerol kinase (n-C14:0) (EC 2.7.1.107), no gene assigned.
- ATP + 1,2-Diacyl-sn-glycerol ditetradec-7-enoyl → ADP + 1,2-ditetradec-7-enoyl-sn-glycerol 3-phosphate in the cytosol. diacylglycerol kinase (n-C14:1) (EC 2.7.1.107), no gene assigned.
- ATP + 1,2-Diacyl-sn-glycerol dihexadecanoyl → ADP + 1,2-dihexadecanoyl-sn-glycerol 3-phosphate in the cytosol. diacylglycerol kinase (n-C16:0) (EC 2.7.1.107), no gene assigned.
- ATP + 1,2-Diacyl-sn-glycerol dihexadec-9-enoyl → ADP + 1,2-dihexadec-9-enoyl-sn-glycerol 3-phosphate in the cytosol. diacylglycerol kinase (n-C16:1) (EC 2.7.1.107), no gene assigned.
- ATP + 1,2-Diacyl-sn-glycerol dioctadecanoyl → ADP + 1,2-dioctadecanoyl-sn-glycerol 3-phosphate in the cytosol. diacylglycerol kinase (n-C18:0) (EC 2.7.1.107), no gene assigned.
- ATP + 1,2-Diacyl-sn-glycerol dioctadec-11-enoyl → ADP + 1,2-dioctadec-11-enoyl-sn-glycerol 3-phosphate in the cytosol. diacylglycerol kinase (n-C18:1) (EC 2.7.1.107), no gene assigned.
- NADH + H+ + trans-3-cis-5-dodecenoyl-[acyl-carrier protein] → NAD + cis-dodec-5-enoyl-[acyl-carrier protein] in the cytosol. enoyl-[acyl-carrier-protein] reductase (NADH) (n-C12:1) (EC 1.3.1.9), no gene assigned.
- H+ + Malonyl-acyl-carrierprotein- + cis-dodec-5-enoyl-[acyl-carrier protein] → CO2 + ACP + 3-oxo-cis-myristol-7-eoyl-[acyl-carrier protein] in the cytosol. 3-oxoacyl-[acyl-carrier-protein] synthase (n-C14:1) (EC 2.3.1.41), no gene assigned.
- NADPH + H+ + 3-oxo-cis-myristol-7-eoyl-[acyl-carrier protein] → NADP + (R)-3-hydroxy-cis-myristol-7-eoyl-[acyl-carrier protein] in the cytosol. 3-oxoacyl-[acyl-carrier-protein] reductase (n-C14:1) (EC 1.1.1.100), no gene assigned.
- NADH + H+ + trans-3-cis-7-myristoleoyl-[acyl-carrier protein] → NAD + Tetradecenoyl-ACP in the cytosol. enoyl-[acyl-carrier-protein] reductase (NADH) (n-C14:1) (EC 1.3.1.9), no gene assigned.
- H+ + Malonyl-acyl-carrierprotein- + Tetradecenoyl-ACP → CO2 + ACP + 3-oxo-cis-palm-9-eoyl-[acyl-carrier protein] in the cytosol. 3-oxoacyl-[acyl-carrier-protein] synthase (n-C16:1) (EC 2.3.1.41), no gene assigned.
- NADPH + H+ + 3-oxo-cis-palm-9-eoyl-[acyl-carrier protein] → NADP + (R)-3-hydroxy-cis-palm-9-eoyl-[acyl-carrier protein] in the cytosol. 3-oxoacyl-[acyl-carrier-protein] reductase (n-C16:1) (EC 1.1.1.100), no gene assigned.
- NADH + H+ + trans-3-cis-9-palmitoleoyl-[acyl-carrier protein] → NAD + Hexadecenoyl-ACP in the cytosol. enoyl-[acyl-carrier-protein] reductase (NADH) (n-C16:1) (EC 1.3.1.9), no gene assigned.
- H+ + Malonyl-acyl-carrierprotein- + Hexadecenoyl-ACP → CO2 + ACP + 3-oxo-cis-vacc-11-enoyl-[acyl-carrier protein] in the cytosol. 3-oxoacyl-[acyl-carrier-protein] synthase (n-C18:1) (EC 2.3.1.41), no gene assigned.
- NADPH + H+ + 3-oxo-cis-vacc-11-enoyl-[acyl-carrier protein] → NADP + (R)-3-hydroxy-cis-vacc-11-enoyl-[acyl-carrier protein] in the cytosol. 3-oxoacyl-[acyl-carrier-protein] reductase (n-C18:1) (EC 1.1.1.100), no gene assigned.
- NADH + H+ + trans-octadec-2-enoyl-[acyl-carrier protein] → NAD + Octadecanoyl-ACP in the cytosol. enoyl-[acyl-carrier-protein] reductase (NADH) (n-C18:0) (EC 1.3.1.9), no gene assigned.
- NADH + H+ + trans-3-cis-11-vacceoyl-[acyl-carrier protein] → NAD + Octadecenoyl-ACP in the cytosol. enoyl-[acyl-carrier-protein] reductase (NADH) (n-C18:1) (EC 1.3.1.9), no gene assigned.
- ATP + CoA + H+ + Decanoate → PPi + AMP + Decanoyl-CoA in the cytosol. fatty-acid-CoA ligase (decanoate transport via vectoral Co-A coupling) (EC 6.2.1.3), no gene assigned.
- ATP + CoA + H+ + Hexanoate → PPi + AMP + Hexanoyl-CoA in the cytosol. fatty-acid-CoA ligase (hexanoate transport via vectoral Co-A coupling) (EC 6.2.1.3), no gene assigned.
- ATP + CoA + H+ + octanoate → PPi + AMP + Octanoyl-CoA in the cytosol. fatty-acid-CoA ligase (octanoate transport via vectoral Co-A coupling) (EC 6.2.1.3), no gene assigned.
- H2O + Glycerophosphoserine → L-Serine + Glycerol-3-phosphate in the cytosol. Glycerophosphodiester phosphodiesterase (Glycerophosphoserine) (EC 3.1.4.46), no gene assigned.
- L-Serine + CDP-diacylglycerol → CMP + phosphatidylserine (Ecoli) in the cytosol. Phosphatidylserine syntase (Ecoli) (EC 2.7.8.8), no gene assigned.
- H2O + 1-Acyl-sn-glycero-3-phosphoethanolamine dodecanoyl → H+ + Glycerophosphoethanolamine + ddca in the cytosol. Lysophospholipase L1 (2-acylglycerophosphoethanolamine, n-C12:0) (periplasm) (EC 3.1.1.5), no gene assigned.
- H2O + 1-Acyl-sn-glycero-3-phosphoethanolamine tetradecanoyl → H+ + Glycerophosphoethanolamine + Myristic acid in the cytosol. Lysophospholipase L1 (2-acylglycerophosphoethanolamine, n-C14:0) (periplasm) (EC 3.1.1.5), no gene assigned.
- H2O + 1-Acyl-sn-glycero-3-phosphoethanolamine tetradec-7-enoyl → H+ + Glycerophosphoethanolamine + tetradecenoate in the cytosol. Lysophospholipase L1 (2-acylglycerophosphoethanolamine, n-C14:1) (periplasm) (EC 3.1.1.5), no gene assigned.
- H2O + 1-Acyl-sn-glycero-3-phosphoethanolamine hexadecanoyl → H+ + Palmitate + Glycerophosphoethanolamine in the cytosol. Lysophospholipase L1 (2-acylglycerophosphoethanolamine, n-C16:0) (periplasm) (EC 3.1.1.5), no gene assigned.
- H2O + 1-Acyl-sn-glycero-3-phosphoethanolamine hexadec-9-enoyl → H+ + Glycerophosphoethanolamine + hexadecenoate in the cytosol. Lysophospholipase L1 (2-acylglycerophosphoethanolamine, n-C16:1) (periplasm) (EC 3.1.1.5), no gene assigned.
- H2O + H+ + L-2-Lysophosphatidylethanolamine → Glycerophosphoethanolamine + ocdca in the cytosol. Lysophospholipase L1 (2-acylglycerophosphoethanolamine, n-C18:0) (periplasm) (EC 3.1.1.5), no gene assigned.
- H2O + L-2-Lysophosphatidylethanolamine → H+ + Glycerophosphoethanolamine + octadecenoate in the cytosol. Lysophospholipase L1 (2-acylglycerophosphoethanolamine, n-C18:1) (periplasm) (EC 3.1.1.5), no gene assigned.
- H2O + 1-Acyl-sn-glycero-3-phosphoglycerol dodecanoyl → H+ + ddca + Glycerophosphoglycerol in the cytosol. Lysophospholipase L1 (2-acylglycerophosphoglycerol, n-C12:0) (periplasm) (EC 3.1.1.5), no gene assigned.
- H2O + Glycerophosphoglycerol → Glycerol-3-phosphate + Glycerol in the cytosol. Glycerophosphodiester phosphodiesterase (Glycerophosphoglycerol) (EC 3.1.4.46), no gene assigned.
- H2O + 1-Acyl-sn-glycero-3-phosphoglycerol tetradecanoyl → H+ + Glycerophosphoglycerol + Myristic acid in the cytosol. Lysophospholipase L1 (2-acylglycerophosphoglycerol, n-C14:0) (periplasm) (EC 3.1.1.5), no gene assigned.
- H2O + 1-Acyl-sn-glycero-3-phosphoglycerol tetradec-7-enoyl → H+ + Glycerophosphoglycerol + tetradecenoate in the cytosol. Lysophospholipase L1 (2-acylglycerophosphoglycerol, n-C14:1) (periplasm) (EC 3.1.1.5), no gene assigned.
- H2O + 1-Acyl-sn-glycero-3-phosphoglycerol hexadecanoyl → H+ + Palmitate + Glycerophosphoglycerol in the cytosol. Lysophospholipase L1 (2-acylglycerophosphoglycerol, n-C16:0) (periplasm) (EC 3.1.1.5), no gene assigned.
- H2O + 1-Acyl-sn-glycero-3-phosphoglycerol hexadec-9-enoyl → H+ + Glycerophosphoglycerol + hexadecenoate in the cytosol. Lysophospholipase L1 (2-acylglycerophosphoglycerol, n-C16:1) (periplasm) (EC 3.1.1.5), no gene assigned.
- H2O + 1-Acyl-sn-glycero-3-phosphoglycerol octadecanoyl → H+ + ocdca + Glycerophosphoglycerol in the cytosol. Lysophospholipase L1 (2-acylglycerophosphoglycerol, n-C18:0) (periplasm) (EC 3.1.1.5), no gene assigned.
- H2O + 1-Acyl-sn-glycero-3-phosphoglycerol octadec-11-enoyl → H+ + Glycerophosphoglycerol + octadecenoate in the cytosol. Lysophospholipase L1 (2-acylglycerophosphoglycerol, n-C18:1) (periplasm) (EC 3.1.1.5), no gene assigned.
- H2O + 2-dodecanoyl-sn-glycerol 3-phosphate → H+ + Glycerol-3-phosphate + ddca in the cytosol. Lysophospholipase L2 (2-acylglycerophosphotidate, n-C12:0) (EC 3.1.1.5), no gene assigned.
- H2O + 2-tetradecanoyl-sn-glycerol 3-phosphate → H+ + Glycerol-3-phosphate + Myristic acid in the cytosol. Lysophospholipase L2 (2-acylglycerophosphotidate, n-C14:0) (EC 3.1.1.5), no gene assigned.
- H2O + 2-tetradec-7-enoyl-sn-glycerol 3-phosphate → H+ + Glycerol-3-phosphate + tetradecenoate in the cytosol. Lysophospholipase L2 (2-acylglycerophosphotidate, n-C14:1) (EC 3.1.1.5), no gene assigned.
- H2O + 2-hexadecanoyl-sn-glycerol 3-phosphate → H+ + Glycerol-3-phosphate + Palmitate in the cytosol. Lysophospholipase L2 (2-acylglycerophosphotidate, n-C16:0) (EC 3.1.1.5), no gene assigned.
- H2O + 2-hexadec-9-enoyl-sn-glycerol 3-phosphate → H+ + Glycerol-3-phosphate + hexadecenoate in the cytosol. Lysophospholipase L2 (2-acylglycerophosphotidate, n-C16:1) (EC 3.1.1.5), no gene assigned.
- H2O + 2-octadecanoyl-sn-glycerol 3-phosphate → H+ + Glycerol-3-phosphate + ocdca in the cytosol. Lysophospholipase L2 (2-acylglycerophosphotidate, n-C18:0) (EC 3.1.1.5), no gene assigned.
- H2O + 2-octadec-11-enoyl-sn-glycerol 3-phosphate → H+ + Glycerol-3-phosphate + octadecenoate in the cytosol. Lysophospholipase L2 (2-acylglycerophosphotidate, n-C18:1) (EC 3.1.1.5), no gene assigned.
- H2O + 2-Acyl-sn-glycero-3-phosphoethanolamine dodecanoyl → H+ + Glycerophosphoethanolamine + ddca in the cytosol. Lysophospholipase L2 (2-acylglycerophosphoethanolamine, n-C12:0) (EC 3.1.1.5), no gene assigned.
- H2O + 2-Acyl-sn-glycero-3-phosphoethanolamine tetradecanoyl → H+ + Glycerophosphoethanolamine + Myristic acid in the cytosol. Lysophospholipase L2 (2-acylglycerophosphoethanolamine, n-C14:0) (EC 3.1.1.5), no gene assigned.
- H2O + 2-Acyl-sn-glycero-3-phosphoethanolamine tetradec-7-enoyl → H+ + Glycerophosphoethanolamine + tetradecenoate in the cytosol. Lysophospholipase L2 (2-acylglycerophosphoethanolamine, n-C14:1) (EC 3.1.1.5), no gene assigned.
- H2O + 2-Acyl-sn-glycero-3-phosphoethanolamine (n-C16:0) → H+ + Palmitate + Glycerophosphoethanolamine in the cytosol. Lysophospholipase L2 (2-acylglycerophosphoethanolamine, n-C16:0) (EC 3.1.1.5), no gene assigned.
- H2O + 2-Acyl-sn-glycero-3-phosphoethanolamine hexadec-9-enoyl → H+ + Glycerophosphoethanolamine + hexadecenoate in the cytosol. Lysophospholipase L2 (2-acylglycerophosphoethanolamine, n-C16:1) (EC 3.1.1.5), no gene assigned.
- H2O + 2-Acyl-sn-glycero-3-phosphoethanolamine (n-C18:0) → H+ + Glycerophosphoethanolamine + ocdca in the cytosol. Lysophospholipase L2 (2-acylglycerophosphoethanolamine, n-C18:0) (EC 3.1.1.5), no gene assigned.
- H2O + 2-Acyl-sn-glycero-3-phosphoethanolamine octadec-11-enoyl → H+ + Glycerophosphoethanolamine + octadecenoate in the cytosol. Lysophospholipase L2 (2-acylglycerophosphoethanolamine, n-C18:1) (EC 3.1.1.5), no gene assigned.
- H2O + 2-Acyl-sn-glycero-3-phosphoglycerol dodecanoyl → H+ + ddca + Glycerophosphoglycerol in the cytosol. Lysophospholipase L2 (2-acylglycerophosphoglycerol, n-C12:0) (EC 3.1.1.5), no gene assigned.
- H2O + 2-Acyl-sn-glycero-3-phosphoglycerol tetradecanoyl → H+ + Glycerophosphoglycerol + Myristic acid in the cytosol. Lysophospholipase L2 (2-acylglycerophosphoglycerol, n-C14:0) (EC 3.1.1.5), no gene assigned.
- H2O + 2-Acyl-sn-glycero-3-phosphoglycerol tetradec-7-enoyl → H+ + Glycerophosphoglycerol + tetradecenoate in the cytosol. Lysophospholipase L2 (2-acylglycerophosphoglycerol, n-C14:1) (EC 3.1.1.5), no gene assigned.
- H2O + 2-Acyl-sn-glycero-3-phosphoglycerol hexadecanoyl → H+ + Palmitate + Glycerophosphoglycerol in the cytosol. Lysophospholipase L2 (2-acylglycerophosphoglycerol, n-C16:0) (EC 3.1.1.5), no gene assigned.
- H2O + 2-Acyl-sn-glycero-3-phosphoglycerol hexadec-9-enoyl → H+ + Glycerophosphoglycerol + hexadecenoate in the cytosol. Lysophospholipase L2 (2-acylglycerophosphoglycerol, n-C16:1) (EC 3.1.1.5), no gene assigned.
- H2O + 2-Acyl-sn-glycero-3-phosphoglycerol octadecanoyl → H+ + ocdca + Glycerophosphoglycerol in the cytosol. Lysophospholipase L2 (2-acylglycerophosphoglycerol, n-C18:0) (EC 3.1.1.5), no gene assigned.
- H2O + 2-Acyl-sn-glycero-3-phosphoglycerol octadec-11-enoyl → H+ + Glycerophosphoglycerol + octadecenoate in the cytosol. Lysophospholipase L2 (2-acylglycerophosphoglycerol, n-C18:1) (EC 3.1.1.5), no gene assigned.
- ATP + L-Lysine + H+ + tRNA(Lys) → PPi + AMP + L-Lysine-tRNA (Lys) in the cytosol. Lysyl-tRNA synthetase (EC 6.1.1.6), no gene assigned.
- H2O + two disacharide linked murein units, pentapeptide crosslinked tetrapeptide (A2pm->D-ala) (middle of chain) ⇌ Ala-Ala + two disacharide linked murein units, tripeptide crosslinked tetrapeptide (A2pm->D-ala) (middle of chain) in the cytosol. murein L,D-carboxypeptidase (murein5px4p) (periplasm) (EC 3.4.17.13), no gene assigned.
- H2O + two linked disacharide pentapeptide murein units (uncrosslinked, middle of chain) ⇌ Ala-Ala + two linked disacharide pentapeptide and tripeptide murein units (uncrosslinked, middle of chain) in the cytosol. murein L,D-carboxypeptidase (murein5p5p) (periplasm) (EC 3.4.17.13), no gene assigned.
- H2O + two disacharide linked murein units, pentapeptide corsslinked tripeptide (A2pm->A2pm) (middle of chain) ⇌ Ala-Ala + two disacharide linked murein units, tripeptide crosslinked tripeptide (A2pm->A2pm) (middle of chain) in the cytosol. murein L,D-carboxypeptidase (murein5px3p) (periplasm) (EC 3.4.17.13), no gene assigned.
- H2O + dIMP → Phosphate + H+ + Deoxyinosine in the cytosol. 5'-nucleotidase (dIMP) (EC 3.1.3.5), no gene assigned.
- H2O + dITP → Phosphate + H+ + dIDP in the cytosol. nucleoside-triphosphatase (dITP) (EC 3.6.1.15), no gene assigned.
- H2O + XTP → Phosphate + H+ + XDP in the cytosol. nucleoside-triphosphatase (XTP) (EC 3.6.1.15), no gene assigned.
- 3-phosphoadenylylsulfate + glutaredoxin (reduced) → Adenosine 3-5-bisphosphate + Sulfite + glutaredoxin (oxidized) in the cytosol. phosphoadenylyl-sulfate reductase (glutaredoxin) (EC 1.8.4.8), no gene assigned.
- H2O + Adenosine 3-5-bisphosphate → Phosphate + AMP + H+ in the cytosol. Adenosine 3',5'-bisphosphate 3'(2')-phosphohydrolase (EC 3.1.3.7), no gene assigned.
- ATP + Phosphate + H+ ⇌ ADP + PPi in the cytosol. polyphosphate kinase (EC 2.7.4.1), no gene assigned.
- H2O + ATP + GTP + Sulfate → Phosphate + PPi + GDP + APS in the cytosol. Sulfate adenyltransferase (EC 2.7.7.4), no gene assigned.
- H2O + UDP-N-acetylglucosamine → UMP + N-Acetyl-D-glucosamine1-phosphate in the cytosol. UDP-N-acetyl-D-glucosamine pyrophosphohydrolase (periplasm) (EC 3.6.1.45), no gene assigned.
- H2O + UDP-galactose → UMP + D-Galactose 1-phosphate in the cytosol. UDPgalactose pyrophosphohydrolase (EC 3.6.1.45), no gene assigned.
- H2O + UDPglucuronate → UMP + D-Glucuronate 1-phosphate in the cytosol. UDP-D-glucuronate pyrophosphohydrolase (periplasm) (EC 3.6.1.45), no gene assigned.
- NADH + H+ + L-Sorbose → NAD + D-Gulitol in the cytosol. L-sorbitol dehydrogenase (L-sorbose-producing) (EC 1.1.1.14), no gene assigned.
- Amylose ⇌ Glycogen in the cytosol. 1,4-alpha-glucan branching enzyme (EC 2.4.1.18), no gene assigned.
- Phosphate + H+ + Glycogen ⇌ Glucose-1-phosphate + glycogen(n-1) in the cytosol. cpd00155 phosphorylase (EC 2.4.1.1), no gene assigned.
- Phosphate + H+ + branching glycogen ⇌ Glucose-1-phosphate + glycogen(n-1)branch in the cytosol. glycogen phosphorylase (EC 2.4.1.1), no gene assigned.
- ADPglucose + glycogen(n-1) ⇌ ADP + Glycogen in the cytosol. glycogen synthase (ADPGlc) (EC 2.4.1.21), no gene assigned.
- Glycogen ⇌ branching glycogen in the cytosol. 1,4-alpha-glucan branching enzyme (glycogen -> bglycogen) (EC 2.4.1.18), no gene assigned.
- UDP-glucose + glycogen(n-1) ⇌ UDP + Glycogen in the cytosol. glycogen synthase (UDPGlc) (EC 2.4.1.11), no gene assigned.
- ATP + CoA + H+ + hexacosanoate → PPi + AMP + Hexacosanoyl-CoA in the cytosol. fatty-acid--CoA ligase (n-C26:0), peroxisomal (EC 6.2.1.3), no gene assigned.
- ATP + CoA + H+ + tetracosanoate → PPi + AMP + Lignoceroyl-CoA in the cytosol. fatty-acid--CoA ligase (n-C24:0), peroxisomal (EC 6.2.1.3), no gene assigned.
- ATP + CoA + H+ + octadecynoate → PPi + AMP + Octadecynoyl-CoA in the cytosol. fatty-acid--CoA ligase (octadecynoate) (EC 6.2.1.3), no gene assigned.
- H2O + dGTP → Phosphate + H+ + dGDP in the cytosol. nucleoside-triphosphatase (dGTP) (EC 3.6.1.15), no gene assigned.
- S + Dethiobiotin → 2 H+ + BIOT in the cytosol. biotin synthase (EC 2.8.1.6), no gene assigned.
- 2 H2O + TPP → 2 Phosphate + 2 H+ + Thiamin in the cytosol. thiamin diphosphatase, extracellular (EC 3.1.3.2), no gene assigned.
- S-Adenosyl-L-methionine + Cytosine → S-Adenosyl-homocysteine + H+ + 5-Methylcytosine in the cytosol. cytosine 5-methyltransferase (EC 2.1.1.37), no gene assigned.
- Starch ⇌ Dextrin in the cytosol. alpha-amylase (EC 3.2.1.1), no gene assigned.
- H2O + Salicin-6P → D-glucose-6-phosphate + Saligenin in the cytosol. Salicin 6-phosphate glucohydrolase (EC 3.2.1.86), no gene assigned.
- H2O + 1,4-beta-D-Xylan ⇌ Xylose in the cytosol. xylan 1,4-beta-xylosidase (EC 3.2.1.37), no gene assigned.
- NAD + GTP → NADP + GDP in the cytosol. NAD kinase (GTP) (EC 2.7.1.23), no gene assigned.
- NAD + dGTP → NADP + dGDP in the cytosol. NAD kinase (dGTP) (EC 2.7.1.23), no gene assigned.
- NAD + TTP → NADP + dTDP in the cytosol. NAD kinase (dTTP) (EC 2.7.1.23), no gene assigned.
- H2O + ATP + Cbl ⇌ Phosphate + PPi + Calomide in the cytosol. cob(I)alamin adenosyltransferase (EC 2.5.1.17), no gene assigned.
- 45 CDPglycerol + N-Acetyl-beta-D-mannosaminyl-1,4-N-acetyl-D- glucosaminyldiphosphoundecaprenol → 45 CMP + Prenol-45n teichoic acid in the cytosol. CDP-glycerol:poly(glycerophosphate) glycerophosphotransferase (EC 2.7.8.12), no gene assigned.
- 45 UDP-glucose + Prenol-45n teichoic acid → 45 UDP + Prenol-45n teichoic acid-glucose substituted in the cytosol. Poly(glycerol-phosphate) alpha-glucosyltransferase (EC 2.4.1.52), no gene assigned.
- ATP + 1,2-Diisoheptadecanoyl-sn-glycerol → ADP + 1,2-diisoheptadecanoyl-sn-glycerol 3-phosphate in the cytosol. isoheptadecanoyl-Diacylglycerol kinase (EC 2.7.1.107), no gene assigned.
- ATP + 1,2-Dianteisoheptadecanoyl-sn-glycerol → ADP + 1,2-dianteisoheptadecanoyl-sn-glycerol 3-phosphate in the cytosol. anteisoheptadecanoyl-Diacylglycerol kinase (EC 2.7.1.107), no gene assigned.
- ATP + 1,2-Diisotetradecanoyl-sn-glycerol → ADP + 1,2-diisotetradecanoyl-sn-glycerol 3-phosphate in the cytosol. isotetradecanoyl-Diacylglycerol kinase (EC 2.7.1.107), no gene assigned.
- ATP + 1,2-Diisopentadecanoyl-sn-glycerol → ADP + 1,2-diisopentadecanoyl-sn-glycerol 3-phosphate in the cytosol. isopentadecanoyl-Diacylglycerol kinase (EC 2.7.1.107), no gene assigned.
- ATP + 1,2-Dianteisopentadecanoyl-sn-glycerol → ADP + 1,2-dianteisopentadecanoyl-sn-glycerol 3-phosphate in the cytosol. anteisopentadecanoyl-Diacylglycerol kinase (EC 2.7.1.107), no gene assigned.
- ATP + 1,2-Diisohexadecanoyl-sn-glycerol → ADP + 1,2-diisohexadecanoyl-sn-glycerol 3-phosphate in the cytosol. isohexadecanoyl-Diacylglycerol kinase (EC 2.7.1.107), no gene assigned.
- 24 CDPglycerol + Diglucosyl-1,2 dipalmitoylglycerol → 24 CMP + Palmitoyllipoteichoic acid (n=24), linked, unsubstituted in the cytosol. palmitoyl-lipoteichoic acid synthesis (n=24), linked, unsubstituted (EC 2.7.8.12), no gene assigned.
- 24 UDP-glucose + Palmitoyllipoteichoic acid (n=24), linked, unsubstituted → 24 UDP + Palmitoyllipoteichoic acid (n=24), linked, glucose substituted in the cytosol. palmitoyl-lipoteichoic acid synthesis (n=24), linked, glucose substituted (EC 2.4.1.52), no gene assigned.
- 24 CDPglycerol + Diglucosyl-1,2 dimyristoylglycerol → 24 CMP + Myristoyllipoteichoic acid (n=24), linked, unsubstituted in the cytosol. myristoyl-lipoteichoic acid synthesis (n=24), linked, unsubstituted (EC 2.7.8.12), no gene assigned.
- 24 UDP-glucose + Myristoyllipoteichoic acid (n=24), linked, unsubstituted → 24 UDP + Myristoyllipoteichoic acid (n=24), linked, glucose substituted in the cytosol. myristoyl-lipoteichoic acid synthesis (n=24), linked, glucose substituted (EC 2.4.1.52), no gene assigned.
- 24 CDPglycerol + Diglucosyl-1,2 distearoylglycerol → 24 CMP + Stearoyllipoteichoic acid (n=24), linked, unsubstituted in the cytosol. stearoyl-lipoteichoic acid synthesis (n=24), linked, unsubstituted (EC 2.7.8.12), no gene assigned.
- 24 UDP-glucose + Stearoyllipoteichoic acid (n=24), linked, unsubstituted → 24 UDP + Stearoyllipoteichoic acid (n=24), linked, glucose substituted in the cytosol. stearoyl-lipoteichoic acid synthesis (n=24), linked, glucose substituted (EC 2.4.1.52), no gene assigned.
- 24 CDPglycerol + Diglucosyl-1,2 diisoheptadecanoylglycerol → 24 CMP + Isoheptadecanoyllipoteichoic acid (n=24), linked, unsubstituted in the cytosol. isoheptadecanoyl-lipoteichoic acid synthesis (n=24), linked, unsubstituted (EC 2.7.8.12), no gene assigned.
- 24 UDP-glucose + Isoheptadecanoyllipoteichoic acid (n=24), linked, unsubstituted → 24 UDP + Isoheptadecanoyllipoteichoic acid (n=24), linked, glucose substituted in the cytosol. isoheptadecanoyl-lipoteichoic acid synthesis (n=24), linked, glucose substituted (EC 2.4.1.52), no gene assigned.
- 24 CDPglycerol + Diglucosyl-1,2 dianteisoheptadecanoylglycerol → 24 CMP + Anteisoheptadecanoyllipoteichoic acid (n=24), linked, unsubstituted in the cytosol. anteisoheptadecanoyl-lipoteichoic acid synthesis (n=24), linked, unsubstituted (EC 2.7.8.12), no gene assigned.
- 24 UDP-glucose + Anteisoheptadecanoyllipoteichoic acid (n=24), linked, unsubstituted → 24 UDP + Anteisoheptadecanoyllipoteichoic acid (n=24), linked, glucose substituted in the cytosol. anteisoheptadecanoyl-lipoteichoic acid synthesis (n=24), linked, glucose substituted (EC 2.4.1.52), no gene assigned.
- 24 CDPglycerol + Diglucosyl-1,2 diisotetradecanoylglycerol → 24 CMP + Isotetradecanoyllipoteichoic acid (n=24), linked, unsubstituted in the cytosol. isotetradecanoyl-lipoteichoic acid synthesis (n=24), linked, unsubstituted (EC 2.7.8.12), no gene assigned.
- 24 UDP-glucose + Isotetradecanoyllipoteichoic acid (n=24), linked, unsubstituted → 24 UDP + Isotetradecanoyllipoteichoic acid (n=24), linked, glucose substituted in the cytosol. isotetradecanoyl-lipoteichoic acid synthesis (n=24), linked, glucose substituted (EC 2.4.1.52), no gene assigned.
- 24 CDPglycerol + Diglucosyl-1,2 diisopentadecanoylglycerol → 24 CMP + Isopentadecanoyllipoteichoic acid (n=24), linked, unsubstituted in the cytosol. isopentadecanoyl-lipoteichoic acid synthesis (n=24), linked, unsubstituted (EC 2.7.8.12), no gene assigned.
- 24 UDP-glucose + Isopentadecanoyllipoteichoic acid (n=24), linked, unsubstituted → 24 UDP + Isopentadecanoyllipoteichoic acid (n=24), linked, glucose substituted in the cytosol. isopentadecanoyl-lipoteichoic acid synthesis (n=24), linked, glucose substituted (EC 2.4.1.52), no gene assigned.
- 24 CDPglycerol + Diglucosyl-1,2 dianteisopentadecanoylglycerol → 24 CMP + Anteisopentadecanoyllipoteichoic acid (n=24), linked, unsubstituted in the cytosol. anteisopentadecanoyl-lipoteichoic acid synthesis (n=24), linked, unsubstituted (EC 2.7.8.12), no gene assigned.
- 24 UDP-glucose + Anteisopentadecanoyllipoteichoic acid (n=24), linked, unsubstituted → 24 UDP + Anteisopentadecanoyllipoteichoic acid (n=24), linked, glucose substituted in the cytosol. anteisopentadecanoyl-lipoteichoic acid synthesis (n=24), linked, glucose substituted (EC 2.4.1.52), no gene assigned.
- 24 CDPglycerol + Diglucosyl-1,2 diisohexadecanoylglycerol → 24 CMP + Isohexadecanoyllipoteichoic acid (n=24), linked, unsubstituted in the cytosol. isohexadecanoyl-lipoteichoic acid synthesis (n=24), linked, unsubstituted (EC 2.7.8.12), no gene assigned.
- 24 UDP-glucose + Isohexadecanoyllipoteichoic acid (n=24), linked, unsubstituted → 24 UDP + Isohexadecanoyllipoteichoic acid (n=24), linked, glucose substituted in the cytosol. isohexadecanoyl-lipoteichoic acid synthesis (n=24), linked, glucose substituted (EC 2.4.1.52), no gene assigned.
- Protoporphyrin + Iron(II) mycobactin T ⇌ Heme + 2 H+ + mycobactin T in the cytosol. Ferrochelatase, no gene assigned.
- Fe2+ + Protoporphyrin ⇌ Heme + 2 H+ in the cytosol. ferrochelatase, no gene assigned.
- Iron(II) mycobactin T ⇌ Fe2+ + mycobactin T in the cytosol. Mycobactin Fe transfer, no gene assigned.
- 5-Dehydroquinate → H2O + 5-Dehydroshikimate in the cytosol. 3-dehydroquinate dehydratase, no gene assigned.
- NADPH + H+ + 5-Dehydroshikimate → NADP + Shikimate in the cytosol. Shikimate:NADP+ 5-oxidoreductase (EC 1.1.1.25), no gene assigned.
- S-Adenosyl-L-methionine + tRNA uridine → S-Adenosyl-homocysteine + H+ + tRNA containing thymine in the cytosol. S-Adenosyl-L-methionine:tRNA (uracil-5-)-methyltransferase (EC 2.1.1.35), no gene assigned.
- S-Adenosyl-L-methionine + tRNA guanine → S-Adenosyl-homocysteine + H+ + tRNA containing N1-methylguanine in the cytosol. S-Adenosyl-L-methionine:tRNA (guanine-N1-)-methyltransferase (EC 2.1.1.31), no gene assigned.
- S-Adenosyl-L-methionine + tRNA guanine → S-Adenosyl-homocysteine + tRNA containing N7-methylguanine in the cytosol. S-Adenosyl-L-methionine:tRNA (guanine-N7-)-methyltransferase (EC 2.1.1.33), no gene assigned.
- H2O + Penicillin G → H+ + Benzylpenicilloic acid in the cytosol. rxn11599 (EC 3.5.2.6), no gene assigned.
- S-Adenosyl-L-methionine + tRNA UpsiC → S-Adenosyl-homocysteine + H+ + tRNA TpsiC in the cytosol. S-Adenosyl-L-methionine:tRNA (uracil-5-)-methyltransferase (EC 2.1.1.35), no gene assigned.
- PPi + AICAR ⇌ PRPP + C04051 in the cytosol. adenine phosphoribosyltransferase (EC 2.4.2.7), no gene assigned.
- H2O + Crotonyl-CoA ⇌ 3-Hydroxybutyryl-CoA in the cytosol. 3-Hydroxybutyryl-CoA-hydratase, no gene assigned.
- NAD + 3-Hydroxybutyryl-CoA ⇌ NADH + H+ + Acetoacetyl-CoA in the cytosol. 3-Hydroxybutyryl-CoA-reductase, no gene assigned.
- NADP + H+ + ferrodoxin (reduced form 4:2) ⇌ NADPH + ferrodoxin (oxidized form 4:2) in the cytosol. ferredoxin-NADP reductase (EC 1.18.1.2), no gene assigned.
- D-Lactate + Menaquinone 7 → Pyruvate + mql7 in the cytosol. D-lactate dehydrogenase (EC 1.1.2.4), no gene assigned.
- D-Lactate + methylmenaquinone 7 → Pyruvate + methymenaquinol 7 in the cytosol. D-lactate dehydrogenase (EC 1.1.2.4), no gene assigned.
- L-Proline + Ubiquinone-8 → H+ + 1-Pyrroline-5-carboxylate + Ubiquinol-8 in the cytosol. proline oxidase (EC 1.5.1.2), no gene assigned.
- 4-Aminobutanal + 1,3-Propanediamine + FADH2 → H2O + FAD + Spermidine in the cytosol. Spermidine dehydrogenase, no gene assigned.
- 2 Undecaprenyl-diphospho-N-acetylmuramoyl--N-acetylglucosamine-L-ala-D-glu-meso-2-6-diaminopimeloyl-D-ala-D-ala → 2 H+ + 2 Bactoprenyl diphosphate + two linked disacharide pentapeptide murein units (uncrosslinked, middle of chain) in the cytosol. Peptidoglycan subunit synthesis, no gene assigned.
- ATP + tRNA uridine + C15812 ⇌ PPi + AMP + C15811 + tRNA containing s2U in the cytosol. [enzyme]-S-sulfanylcysteine:tRNA-uridine sulfurtransferase(ATP-hydrolysing) (EC 2.8.1.4), no gene assigned.